One subsystem of 1262914.0 (lanl/friendlyNets), a genome-scale metabolic model of Phascolarctobacterium sp. CAG:207: 4 reactions and 4 genes.
The model file names no subsystems; reactions are grouped by the subsystem or pathway that their identifiers have in BiGG, VMH, KEGG or MetaCyc, so a group may be only a fragment of its pathway.

1. carbonate hydro-lyase (carbon-dioxide-forming), EC 4.2.1.1
   H+ + H2CO3 <=> H2O + CO2  (cytosol)
   Genes: CDB45477.1

2. ammonia:NAD+ oxidoreductase, EC 1.7.1.10, 1.7.99.1
   H2O + NAD + NH3 <=> Hydroxylamine + NADH + 2 H+  (cytosol)
   Genes: CDB46772.1

3. reduced ferredoxin:dinitrogen oxidoreductase (ATP-hydrolysing), EC 1.18.6.1
   N2 + 16 H2O + 16 ATP + 8 Reducedferredoxin => H2 + 16 ADP + 16 Phosphate + 2 NH3 + 6 H+ + 8 Oxidizedferredoxin  (cytosol)
   Genes: CDB45091.1 or CDB45137.1

4. carbamate hydro-lyase, EC 3.5.1.110, 4.2.1.104
   Carbamate + 2 H+ => CO2 + NH3  (cytosol)

Subsystem: Nitrogen metabolism